glyoxylate cycle in an organism or community that the file does not name
Subsystem of BP (cumbof/muODE), a genome-scale metabolic model of an organism or community that the file does not name. It holds 8 reactions and 2 genes.

1. acetyl-CoA:oxaloacetate C-acetyltransferase (thioester-hydrolysing), EC 2.3.3.3, 2.3.3.16, 2.3.3.1
   H2O + Acetyl-CoA + Oxaloacetate -> H+ + CoA + Citrate  (cytosol)
   Genes: ABXX02000001_1_128

2. citrate hydroxymutase, EC 4.2.1.3
   Citrate <-> Isocitrate  (cytosol)
   Genes: ABXX02000002_1_58

3. isocitrate hydro-lyase (cis-aconitate-forming), EC 4.2.1.3
   Isocitrate <-> H2O + cis-Aconitate  (cytosol)
   Genes: ABXX02000002_1_58

4. citrate hydro-lyase (cis-aconitate-forming), EC 4.2.1.3
   Citrate <-> H2O + cis-Aconitate  (cytosol)
   Genes: ABXX02000002_1_58

5. isocitrate hydro-lyase (cis-aconitate-forming), EC 4.2.1.3
   D-threo-Isocitric acid <-> H2O + cis-Aconitate  (cytosol)
   Genes: ABXX02000002_1_58

6. isocitrate hydro-lyase (cis-aconitate-forming), EC 4.2.1.3
   D-erythro-Isocitric acid <-> H2O + cis-Aconitate  (cytosol)
   Genes: ABXX02000002_1_58

7. citrate hydroxymutase, EC 4.2.1.3
   Citrate <-> D-threo-Isocitric acid  (cytosol)
   Genes: ABXX02000002_1_58

8. citrate hydroxymutase, EC 4.2.1.3
   Citrate <-> D-erythro-Isocitric acid  (cytosol)
   Genes: ABXX02000002_1_58